A KEGG organism pathway
Organism: Pseudosulfitobacter sp. DSM 107133
Derived from the reference map by orthology, which does not show that the pathway is active here.
Only part of this genome's gene assignments is listed here.

[Reaction sequence 1 (genes listed for only part of it)]
1) L-Aspartate => 4-Phospho-L-aspartate. ATP + L-Aspartate <=> ADP + 4-Phospho-L-aspartate (R00480, EC 2.7.2.4). Catalysed by aspartate kinase: lysC (DSM107133_01395).
2) 4-Phospho-L-aspartate => L-Aspartate 4-semialdehyde. L-Aspartate 4-semialdehyde + Orthophosphate + NADP+ <=> 4-Phospho-L-aspartate + NADPH + H+ (R02291, EC 1.2.1.11). Catalysed by aspartate-semialdehyde dehydrogenase: asd2 (DSM107133_03491).
3) L-Aspartate 4-semialdehyde => (2S,4S)-4-Hydroxy-2,3,4,5-tetrahydrodipicolinate. Reaction R10147.
4) (2S,4S)-4-Hydroxy-2,3,4,5-tetrahydrodipicolinate => 2,3,4,5-Tetrahydrodipicolinate. 2,3,4,5-Tetrahydrodipicolinate + NAD+ + H2O <=> (2S,4S)-4-Hydroxy-2,3,4,5-tetrahydrodipicolinate + NADH + H+ (R04198, EC 1.17.1.8). Catalysed by 4-hydroxy-tetrahydrodipicolinate reductase: dapB (DSM107133_00285). Alternatively: 2,3,4,5-Tetrahydrodipicolinate + NADP+ + H2O <=> (2S,4S)-4-Hydroxy-2,3,4,5-tetrahydrodipicolinate + NADPH + H+ (R04199, EC 1.17.1.8). Catalysed by 4-hydroxy-tetrahydrodipicolinate reductase: dapB.
5) 2,3,4,5-Tetrahydrodipicolinate => N-Succinyl-2-L-amino-6-oxoheptanedioate. Succinyl-CoA + 2,3,4,5-Tetrahydrodipicolinate + H2O <=> CoA + N-Succinyl-2-L-amino-6-oxoheptanedioate (R04365, EC 2.3.1.117). Catalysed by 2,3,4,5-tetrahydropyridine-2,6-dicarboxylate N-succinyltransferase: dapD (DSM107133_03617).
6) N-Succinyl-2-L-amino-6-oxoheptanedioate => N-Succinyl-LL-2,6-diaminoheptanedioate. N-Succinyl-LL-2,6-diaminoheptanedioate + 2-Oxoglutarate <=> N-Succinyl-2-L-amino-6-oxoheptanedioate + L-Glutamate (R04475, EC 2.6.1.17). Catalysed by acetylornithine/N-succinyldiaminopimelate aminotransferase: argD (DSM107133_00824).
7) N-Succinyl-LL-2,6-diaminoheptanedioate => LL-2,6-Diaminoheptanedioate. Reaction R02734.
8) LL-2,6-Diaminoheptanedioate <=> meso-2,6-Diaminoheptanedioate (R02735, EC 5.1.1.7). Catalysed by diaminopimelate epimerase: dapF (DSM107133_00234).
9) meso-2,6-Diaminoheptanedioate => L-Lysine. Reaction R00451.

[Reaction sequence 2 (genes listed for only part of it)]
1) L-Glutamate => N-Acetyl-L-glutamate. Reaction R00259.
2) N-Acetyl-L-glutamate => N-Acetyl-L-glutamate 5-phosphate. ATP + N-Acetyl-L-glutamate <=> ADP + N-Acetyl-L-glutamate 5-phosphate (R02649, EC 2.7.2.8). Catalysed by acetylglutamate kinase: argB (DSM107133_03019).
3) N-Acetyl-L-glutamate 5-phosphate => N-Acetyl-L-glutamate 5-semialdehyde. N-Acetyl-L-glutamate 5-semialdehyde + Orthophosphate + NADP+ <=> N-Acetyl-L-glutamate 5-phosphate + NADPH + H+ (R03443, EC 1.2.1.38). Catalysed by N-acetyl-gamma-glutamyl-phosphate reductase: argC (DSM107133_02291).
4) N-Acetyl-L-glutamate 5-semialdehyde => N-Acetylornithine. N-Acetylornithine + 2-Oxoglutarate <=> N-Acetyl-L-glutamate 5-semialdehyde + L-Glutamate (R02283, EC 2.6.1.11). Catalysed by acetylornithine/N-succinyldiaminopimelate aminotransferase: argD.
5) N-Acetylornithine => L-Ornithine. Reaction R00669 or R02282.

[Reaction sequence 3 (genes listed for only part of it)]
1) Carbamoyl phosphate + L-Ornithine => L-Citrulline. Carbamoyl phosphate + L-Ornithine <=> Orthophosphate + L-Citrulline (R01398, EC 2.1.3.3). Catalysed by ornithine carbamoyltransferase: argF_1 (DSM107133_00825).
2) L-Citrulline + L-Aspartate => N-(L-Arginino)succinate. ATP + L-Citrulline + L-Aspartate <=> AMP + Diphosphate + N-(L-Arginino)succinate (R01954, EC 6.3.4.5). Catalysed by argininosuccinate synthase: argG (DSM107133_00065).
3) N-(L-Arginino)succinate => L-Arginine + Fumarate. Reaction R01086.

[Further reactions]
* Pyruvate => (S)-2-Acetolactate. (S)-2-Acetolactate + CO2 <=> 2 Pyruvate (R00226, EC 2.2.1.6). Catalysed by acetolactate synthase I/III small subunit: ilvH (DSM107133_01720).
* 2-Oxobutanoate => (S)-2-Aceto-2-hydroxybutanoate. Pyruvate + 2-Oxobutanoate <=> (S)-2-Aceto-2-hydroxybutanoate + CO2 (R08648, EC 2.2.1.6). Catalysed by acetolactate synthase I/III small subunit: ilvH.
* Phosphoenolpyruvate + D-Erythrose 4-phosphate => 2-Dehydro-3-deoxy-D-arabino-heptonate 7-phosphate. Phosphoenolpyruvate + D-Erythrose 4-phosphate + H2O <=> 2-Dehydro-3-deoxy-D-arabino-heptonate 7-phosphate + Orthophosphate (R01826, EC 2.5.1.54). Catalysed by 3-deoxy-7-phosphoheptulonate synthase: aroH (DSM107133_02054).
* 2-Dehydro-3-deoxy-D-arabino-heptonate 7-phosphate => 3-Dehydroquinate. 2-Dehydro-3-deoxy-D-arabino-heptonate 7-phosphate <=> 3-Dehydroquinate + Orthophosphate (R03083, EC 4.2.3.4). Catalysed by 3-dehydroquinate synthase: aroB (DSM107133_02213).
* Phosphoenolpyruvate => Pyruvate. ATP + Pyruvate <=> ADP + Phosphoenolpyruvate (R00200, EC 2.7.1.40). Catalysed by pyruvate kinase: ttuE (DSM107133_00660).
* L-Threonine => 2-Oxobutanoate. L-Threonine <=> 2-Oxobutanoate + Ammonia (R00996, EC 4.3.1.19). Catalysed by threonine dehydratase: ilvA (DSM107133_00066), thadh_1 (DSM107133_02727).
* L-Methionine => S-Adenosyl-L-methionine. Orthophosphate + Diphosphate + S-Adenosyl-L-methionine <=> ATP + L-Methionine + H2O (R00177, EC 2.5.1.6). Catalysed by S-adenosylmethionine synthetase: metK (DSM107133_02708).
* Chorismate => Anthranilate. Chorismate + Ammonia <=> Anthranilate + Pyruvate + H2O (R00985, EC 4.1.3.27). Catalysed by anthranilate synthase component I: trpE (DSM107133_02267); anthranilate synthase component II: trpG (DSM107133_02270).
* Chorismate => Anthranilate. Chorismate + L-Glutamine <=> Anthranilate + Pyruvate + L-Glutamate (R00986, EC 4.1.3.27). Catalysed by anthranilate synthase component I: trpE; anthranilate synthase component II: trpG.
* D-Ribulose 5-phosphate <=> D-Ribose 5-phosphate. D-Ribose 5-phosphate <=> D-Ribulose 5-phosphate (R01056, EC 5.3.1.6). Catalysed by ribose 5-phosphate isomerase A: rpiA (DSM107133_01198).
* Phenylpyruvate => L-Phenylalanine. L-Phenylalanine + 2-Oxoglutarate <=> Phenylpyruvate + L-Glutamate (R00694, EC 2.6.1.9). Catalysed by histidinol-phosphate aminotransferase: hisC_1 (DSM107133_01427), hisC_2 (DSM107133_02851).
* 3-(4-Hydroxyphenyl)pyruvate => L-Tyrosine. L-Tyrosine + 2-Oxoglutarate <=> 3-(4-Hydroxyphenyl)pyruvate + L-Glutamate (R00734, EC 2.6.1.9). Catalysed by histidinol-phosphate aminotransferase: hisC_1, hisC_2.
* Isocitrate => 2-Oxoglutarate. Isocitrate + NADP+ <=> 2-Oxoglutarate + CO2 + NADPH + H+ (R00267, EC 1.1.1.42). Catalysed by isocitrate dehydrogenase: icd_2 (DSM107133_02084).
* L-Serine => O-Acetyl-L-serine. L-Serine + Acetyl-CoA <=> O-Acetyl-L-serine + CoA (R00586, EC 2.3.1.30). Catalysed by serine O-acetyltransferase: cysE (DSM107133_01580).
* D-Ribose 5-phosphate => 5-Phospho-alpha-D-ribose 1-diphosphate. ATP + D-Ribose 5-phosphate <=> AMP + 5-Phospho-alpha-D-ribose 1-diphosphate (R01049, EC 2.7.6.1). Catalysed by ribose-phosphate pyrophosphokinase: prs (DSM107133_02834).
* 3-(Imidazol-4-yl)-2-oxopropyl phosphate => L-Histidinol phosphate. L-Histidinol phosphate + 2-Oxoglutarate <=> 3-(Imidazol-4-yl)-2-oxopropyl phosphate + L-Glutamate (R03243, EC 2.6.1.9). Catalysed by histidinol-phosphate aminotransferase: hisC_1, hisC_2.
* Pyruvate => Oxaloacetate. ATP + Pyruvate + HCO3- <=> ADP + Orthophosphate + Oxaloacetate (R00344, EC 6.4.1.1). Catalysed by pyruvate carboxylase: cfiB_1 (DSM107133_02472), cfiB_2 (DSM107133_04156).
* L-Glutamine => L-Glutamate. 2 L-Glutamate + NADP+ <=> L-Glutamine + 2-Oxoglutarate + NADPH + H+ (R00114, EC 1.4.1.13). Catalysed by glutamate synthase (NADPH) large chain: gltB (DSM107133_00179).
* L-Serine => Pyruvate. L-Serine <=> Pyruvate + Ammonia (R00220, EC 4.3.1.19). Catalysed by threonine dehydratase: ilvA, thadh_1.

This pathway is Biosynthesis of amino acids - Pseudosulfitobacter sp. DSM 107133.
KEGG pathway psdm01230
Class: Pathway map

[Modules complete in this genome]
* Citrate cycle, first carbon oxidation, oxaloacetate => 2-oxoglutarate (M00010)
* PRPP biosynthesis, ribose-5P => PRPP (M00005)
* Isoleucine biosynthesis, threonine => 2-oxobutanoate => isoleucine (M00570)
